AGORA 1.03 Collinsella tanakaei YIT 12063: Histidine metabolism
Organism: Collinsella tanakaei YIT 12063
13 reactions and 15 genes.

- ATP + 5-Phospho-alpha-D-ribose 1-diphosphate -> Diphosphate + 1-(5-Phosphoribosyl)-ATP in the cytosol. ATP phosphoribosyltransferase (EC 2.4.2.17), encoded by 742742.3.peg.967 or 742742.3.peg.972.
- Water + 1-(5-Phosphoribosyl)-ATP -> proton + Diphosphate + 1-(5-Phosphoribosyl)-AMP in the cytosol. phosphoribosyl-ATP pyrophosphatase (EC 3.6.1.31), encoded by g.27481.CDS.1372 and g.27481.CDS.1682.
- Water + 1-(5-Phosphoribosyl)-AMP -> 1-(5-Phosphoribosyl)-5-[(5-phosphoribosylamino)methylideneamino]imidazole-4-carboxamide in the cytosol. phosphoribosyl-AMP cyclohydrolase (EC 3.5.4.19), encoded by g.27481.CDS.1682 and g.27481.CDS.1372.
- 1-(5-Phosphoribosyl)-5-[(5-phosphoribosylamino)methylideneamino]imidazole-4-carboxamide <-> 5-[(5-phospho-1-deoxyribulos-1-ylamino)methylideneamino]-1-(5-phosphoribosyl)imidazole-4-carboxamide in the cytosol. 1-(5-phosphoribosyl)-5-[(5-phosphoribosylamino)methylideneamino)imidazole-4-carboxamide isomerase (EC 5.3.1.16), encoded by g.27481.CDS.1097.
- L-glutamine + 5-[(5-phospho-1-deoxyribulos-1-ylamino)methylideneamino]-1-(5-phosphoribosyl)imidazole-4-carboxamide -> 5-Amino-1-(5-Phospho-D-ribosyl)imidazole-4-carboxamide + D-erythro-1-(Imidazol-4-yl)glycerol 3-phosphate + L-glutamate(1-) + proton in the cytosol. Imidazole-glycerol-3-phosphate synthase (EC 2.4.2.-, 4.1.3.-, 4.3.2.), encoded by 742742.3.peg.968.
- D-erythro-1-(Imidazol-4-yl)glycerol 3-phosphate -> Water + 3-(Imidazol-4-yl)-2-oxopropyl phosphate in the cytosol. imidazoleglycerol-phosphate dehydratase (EC 4.2.1.19), encoded by 742742.3.peg.969.
- 2-Oxoglutarate + L-Histidinol phosphate <-> L-glutamate(1-) + 3-(Imidazol-4-yl)-2-oxopropyl phosphate in the cytosol. Histidinol-phosphate aminotransferase (EC 2.6.1.9), encoded by 742742.3.peg.970.
- N-Formimidoyl-L-glutamate + Water + proton -> Formamide + L-glutamate(1-) in the cytosol. formimidoylglutamase (EC 3.5.3.8), encoded by g.27481.CDS.1771.
- Water + L-Histidinol phosphate -> L-Histidinol + hydrogenphosphate in the cytosol. histidinol-phosphatase (EC 3.1.3.15), encoded by 742742.3.peg.794 or 742742.3.peg.961.
- Water + L-Histidinol + 2 Nicotinamide adenine dinucleotide -> 3 proton + L-histidine + 2 Nicotinamide adenine dinucleotide - reduced in the cytosol. histidinol dehydrogenase (EC 1.1.1.23), encoded by 742742.3.peg.964 or 742742.3.peg.971.
- proton + L-histidine -> carbon dioxide + histamium in the cytosol. Histidine Decarboxylase (EC 4.1.1.22, 4.1.1.28), encoded by g.27481.CDS.911.
- L-Histidinol + Nicotinamide adenine dinucleotide <-> proton + L-Histidinal + Nicotinamide adenine dinucleotide - reduced in the cytosol. L-histidinol:NAD+ oxidoreductase, encoded by g.27481.CDS.1847 or g.27481.CDS.1847.
- Water + L-Histidinal + Nicotinamide adenine dinucleotide -> 2 proton + L-histidine + Nicotinamide adenine dinucleotide - reduced in the cytosol. L-histidinal:NAD+ oxidoreductase, encoded by g.27481.CDS.1847 or g.27481.CDS.1847.

Genes: 742742.3.peg.967, 742742.3.peg.972, g.27481.CDS.1771, g.27481.CDS.911, 742742.3.peg.964, 742742.3.peg.971, g.27481.CDS.1847, 742742.3.peg.794, 742742.3.peg.961, 742742.3.peg.970, 742742.3.peg.968, 742742.3.peg.969, g.27481.CDS.1682, g.27481.CDS.1372, g.27481.CDS.1097